One subsystem of Path2Models BMID000000141868, a genome-scale metabolic model of Microlunatus phosphovorus (strain ATCC 700054 / DSM 10555 / JCM 9379 / NBRC 101784 / NCIMB 13414 / VKM Ac-1990 / NM-1): 1 reaction and 2 genes.
The model assigns no subsystems; reactions are grouped by the KEGG pathway of their KEGG reaction, so a group may be only a fragment of its pathway. Arrows are two-way because the pipeline did not curate directions.

1. Acetyl-CoA:carbon-dioxide ligase (ADP-forming), EC 6.4.1.2
   H(+) + malonyl-CoA(5-) + ADP + phosphate <-> acetyl-CoA(4-) + ATP + bicarbonate  (intracellular)
   Genes: MLP_13830 or MLP_19880
   KEGG R00742

Subsystem: Aflatoxin biosynthesis